A KEGG organism pathway
Organism: Stenotrophomonas sp. 169 (Prokaryotes > Bacteria > other Gammaproteobacteria > Stenotrophomonas)
Projected from a reference pathway through KEGG orthologs, so not all of it need apply to this organism.
Only part of this genome's gene assignments is listed here.

## Reaction sequence 1 (genes listed for only part of it)
Step 1: Sulfur-carrier protein => Adenylyl-[sulfur-carrier protein]. Reaction R07459.
Step 2: Adenylyl-[sulfur-carrier protein] => Thiocarboxy-[sulfur-carrier protein]. Reaction R07461.
Step 3: New starting compound: L-Tyrosine => Iminoglycine. Reaction R10246.
Step 4: 1-Deoxy-D-xylulose 5-phosphate + Iminoglycine + Thiocarboxy-[sulfur-carrier protein] => 2-[(2R,5Z)-2-Carboxy-4-methylthiazol-5(2H)-ylidene]ethyl phosphate. 1-Deoxy-D-xylulose 5-phosphate + Iminoglycine + Thiocarboxy-[sulfur-carrier protein] <=> 2-[(2R,5Z)-2-Carboxy-4-methylthiazol-5(2H)-ylidene]ethyl phosphate + Sulfur-carrier protein + 2 H2O (R10247, EC 2.8.1.10). Catalysed by thiazole synthase: ICJ04_04485.
Step 5: 2-[(2R,5Z)-2-Carboxy-4-methylthiazol-5(2H)-ylidene]ethyl phosphate => 2-(2-Carboxy-4-methylthiazol-5-yl)ethyl phosphate. Reaction R09977.
Step 6: New starting compound: Aminoimidazole ribotide => 4-Amino-2-methyl-5-(phosphooxymethyl)pyrimidine. Aminoimidazole ribotide + S-Adenosyl-L-methionine <=> 4-Amino-2-methyl-5-(phosphooxymethyl)pyrimidine + 5'-Deoxyadenosine + L-Methionine + Formate + CO (R03472, EC 4.1.99.17). Catalysed by phosphomethylpyrimidine synthase: thiC (ICJ04_03915).
Step 7: 4-Amino-2-methyl-5-(phosphooxymethyl)pyrimidine => 4-Amino-5-hydroxymethyl-2-methylpyrimidine diphosphate. ATP + 4-Amino-2-methyl-5-(phosphooxymethyl)pyrimidine <=> ADP + 4-Amino-5-hydroxymethyl-2-methylpyrimidine diphosphate (R04509, EC 2.7.4.7). Catalysed by hydroxymethylpyrimidine/phosphomethylpyrimidine kinase: thiD (ICJ04_11520).
Step 8: 4-Amino-5-hydroxymethyl-2-methylpyrimidine diphosphate + 2-(2-Carboxy-4-methylthiazol-5-yl)ethyl phosphate => Thiamin monophosphate. 4-Amino-5-hydroxymethyl-2-methylpyrimidine diphosphate + 2-(2-Carboxy-4-methylthiazol-5-yl)ethyl phosphate <=> Thiamin monophosphate + Diphosphate + CO2 (R10712, EC 2.5.1.3). Catalysed by thiamine-phosphate pyrophosphorylase: ICJ04_04050.
Step 9: Thiamin monophosphate => Thiamin diphosphate. ATP + Thiamin monophosphate <=> ADP + Thiamin diphosphate (R00617, EC 2.7.4.16). Catalysed by thiamine-monophosphate kinase: thiL (ICJ04_02875).

## Reaction sequence 2 (genes listed for only part of it)
Step 1: 5-(2-Hydroxyethyl)-4-methylthiazole => 4-Methyl-5-(2-phosphooxyethyl)thiazole. Reaction R04448.
Step 2: New starting compound: 4-Amino-5-hydroxymethyl-2-methylpyrimidine => 4-Amino-2-methyl-5-(phosphooxymethyl)pyrimidine. ATP + 4-Amino-5-hydroxymethyl-2-methylpyrimidine <=> ADP + 4-Amino-2-methyl-5-(phosphooxymethyl)pyrimidine (R03471, EC 2.7.1.49). Catalysed by hydroxymethylpyrimidine/phosphomethylpyrimidine kinase: thiD.
Step 3: 4-Amino-2-methyl-5-(phosphooxymethyl)pyrimidine => 4-Amino-5-hydroxymethyl-2-methylpyrimidine diphosphate. Reaction R04509 (thiD), as in step 7 of reaction sequence 1.
Step 4: 4-Amino-5-hydroxymethyl-2-methylpyrimidine diphosphate + 4-Methyl-5-(2-phosphooxyethyl)thiazole => Thiamin monophosphate. 4-Amino-5-hydroxymethyl-2-methylpyrimidine diphosphate + 4-Methyl-5-(2-phosphooxyethyl)thiazole <=> Diphosphate + Thiamin monophosphate (R03223, EC 2.5.1.3). Catalysed by thiamine-phosphate pyrophosphorylase: ICJ04_04050.

## Further reactions
  Thiamin monophosphate => Thiamine. Thiamin monophosphate + H2O <=> Thiamine + Orthophosphate (R02135, EC 3.1.3.1, 3.1.3.100). Catalysed by alkaline phosphatase: ICJ04_06295; ribosome biogenesis GTPase / thiamine phosphate phosphatase: rsgA (ICJ04_03705).
  Thiamin diphosphate => Thiamin monophosphate. Thiamin diphosphate + H2O <=> Thiamin monophosphate + Orthophosphate (R00615, EC 3.6.1.-). Catalysed by ribosome biogenesis GTPase / thiamine phosphate phosphatase: rsgA.
  Thiamin diphosphate => Thiamin triphosphate. Thiamin diphosphate + ADP <=> Thiamin triphosphate + AMP (R11319, EC 2.7.4.3). Catalysed by adenylate kinase: ICJ04_03980.
  D-Glyceraldehyde 3-phosphate + Pyruvate => 1-Deoxy-D-xylulose 5-phosphate. Pyruvate + D-Glyceraldehyde 3-phosphate <=> 1-Deoxy-D-xylulose 5-phosphate + CO2 (R05636, EC 2.2.1.7). Catalysed by 1-deoxy-D-xylulose-5-phosphate synthase: dxs (ICJ04_06925).

This pathway is Thiamine metabolism - Stenotrophomonas sp. 169.
KEGG pathway steq00730
Class: Metabolism > Metabolism of cofactors and vitamins
